AGORA2 Staphylococcus aureus M0035: Squalene and cholesterol synthesis
Organism: Staphylococcus aureus M0035
5 reactions and 5 genes.

1. Hydroxymethylglutaryl CoA synthase, EC 2.3.3.10
   CoA + H+ + Hydroxymethylglutaryl-CoA <=> Acetoacetyl-CoA + Acetyl-CoA + H2O  (cytosol)
   Genes: SWG_RS14370
   MetaNetX MNXR100660

2. Mevalonate Kinase (ATP) Cytosol
   ATP + (R)-mevalonate => (R)-5-phosphonatomevalonate(3-) + ADP + H+  (cytosol)
   Genes: SWG_RS04515
   MetaNetX MNXR3507

3. Phosphomevalonate Kinase, Cytosol
   (R)-5-phosphonatomevalonate(3-) + ATP => (R)-5-Diphosphomevalonate + ADP  (cytosol)
   Genes: SWG_RS04525
   MetaNetX MNXR69766

4. Diphosphomevalonate Decarboxylase, Cytosol
   (R)-5-Diphosphomevalonate + ATP => ADP + CO2 + Isopentenyl diphosphate + phosphate  (cytosol)
   Genes: SWG_RS04520
   MetaNetX MNXR68753

5. Isopentenyl-Diphosphate D-Isomerase, EC 5.3.3.2
   Isopentenyl diphosphate <=> Dimethylallyl diphosphate  (cytosol)
   Genes: SWG_RS13395
   Rhea 23287; KEGG R01123; MetaNetX MNXR100796

Genes: SWG_RS04520, SWG_RS14370, SWG_RS13395, SWG_RS04515, SWG_RS04525